Ribosome biogenesis in eukaryotes - Vibrio sp. NTOU-M3
KEGG pathway vio03008
Organism: Vibrio sp. NTOU-M3 (Prokaryotes > Bacteria > other Gammaproteobacteria > Vibrio)
Projected from a reference pathway through KEGG orthologs, so not all of it need apply to this organism.
Only part of this genome's gene assignments is listed here.
Class: Genetic Information Processing > Translation

## Genes
- rnc (AB2S62_02425): (GenBank) ribonuclease III [K03685; EC 3.1.26.3]
- orn (AB2S62_01390): oligoribonuclease [K13288; EC 3.1.-.-]
